One subsystem of CH (cumbof/muODE), a genome-scale metabolic model of an organism or community that the file does not name: 21 reactions and 3 genes.

1. L-Leucine:2-oxoglutarate aminotransferase, EC 2.6.1.42
   2-Oxoglutarate + L-Leucine ⇌ L-Glutamate + 4MOP  (cytosol)

2. L-Valine:2-oxoglutarate aminotransferase, EC 2.6.1.42
   2-Oxoglutarate + L-Valine ⇌ L-Glutamate + 3-Methyl-2-oxobutanoate  (cytosol)

3. L-Isoleucine:2-oxoglutarate aminotransferase, EC 2.6.1.42
   2-Oxoglutarate + L-Isoleucine ⇌ L-Glutamate + 3MOP  (cytosol)

4. (R)-2,3-Dihydroxy-3-methylbutanoate:NADP+ oxidoreductase (isomerizing), EC 1.1.1.86
   NADP + (2R)-2,3-dihydroxy-3-methylbutanoate ⇌ H+ + NADPH + (2S)-2-hydroxy-2-methyl-3-oxobutanoate  (cytosol)
   Genes: CP036523_1_1976

5. (S)-2-Acetolactate pyruvate-lyase (carboxylating), EC 2.2.1.6
   TPP + (2S)-2-hydroxy-2-methyl-3-oxobutanoate ⇌ Pyruvate + 2-Hydroxyethyl-ThPP  (cytosol)
   Genes: CP036523_1_1974

6. pyruvate:pyruvate acetaldehydetransferase (decarboxylating), EC 2.2.1.6
   H+ + 2 Pyruvate → CO2 + ALCTT  (cytosol)
   Genes: CP036523_1_1974

7. 2-Acetolactate pyruvate-lyase (carboxylating), EC 2.2.1.6
   ALCTT + TPP ⇌ Pyruvate + 2-Hydroxyethyl-ThPP  (cytosol)
   Genes: CP036523_1_1974

8. pyruvate:thiamin diphosphate acetaldehydetransferase (decarboxylating), EC 2.2.1.6
   H+ + Pyruvate + TPP → CO2 + 2-Hydroxyethyl-ThPP  (cytosol)
   Genes: CP036523_1_1974

9. (S)-2-Aceto-2-hydroxybutanoate pyruvate-lyase (carboxylating), EC 2.2.1.6
   2-Hydroxyethyl-ThPP + 2-Oxobutyrate ⇌ TPP + 2-Aceto-2-hydroxybutanoate  (cytosol)
   Genes: CP036523_1_1974

10. (S)-2-Aceto-2-hydroxybutanoate:NADP+ oxidoreductase (isomerizing), EC 1.1.1.86
   2-Aceto-2-hydroxybutanoate ⇌ (R)-3-Hydroxy-3-methyl-2-oxopentanoate  (cytosol)
   Genes: CP036523_1_1976

11. (R)-2,3-Dihydroxy-3-methylpentanoate:NADP+ oxidoreductase (isomerizing), EC 1.1.1.86
   NADP + 2,3-Dihydroxy-3-methylvalerate ⇌ H+ + NADPH + (R)-3-Hydroxy-3-methyl-2-oxopentanoate  (cytosol)
   Genes: CP036523_1_1976

12. ketol-acid reductoisomerase (2-Acetolactate), EC 1.1.1.86
   H+ + NADPH + 2-Aceto-2-hydroxybutanoate ⇌ NADP + 2,3-Dihydroxy-3-methylvalerate  (cytosol)
   Genes: CP036523_1_1976

13. (R)-2,3-Dihydroxy-3-methylpentanoate hydro-lyase, EC 4.2.1.9
   2,3-Dihydroxy-3-methylvalerate → H2O + 3MOP  (cytosol)
   Genes: CP036523_1_1975

14. dihydroxy-acid dehydratase (2,3-dihydroxy-3-methylpentanoate), EC 4.2.1.9
   2,3-Dihydroxy-3-methylvalerate → H2O + (R)-2-Oxo-3-methylpentanoate  (cytosol)
   Genes: CP036523_1_1975

15. pyruvate:2-oxobutanoate acetaldehydetransferase (decarboxylating), EC 2.2.1.6
   H+ + Pyruvate + 2-Oxobutyrate → CO2 + 2-Aceto-2-hydroxybutanoate  (cytosol)
   Genes: CP036523_1_1974

16. pyruvate:pyruvate acetaldehydetransferase (decarboxylating), EC 2.2.1.6
   H+ + 2 Pyruvate → CO2 + (2S)-2-hydroxy-2-methyl-3-oxobutanoate  (cytosol)
   Genes: CP036523_1_1974

17. (S)-2-Acetolactate methylmutase, EC 1.1.1.86
   (2S)-2-hydroxy-2-methyl-3-oxobutanoate ⇌ 2-Oxo-3-hydroxyisovalerate  (cytosol)
   Genes: CP036523_1_1976

18. (R)-2,3-Dihydroxy-3-methylbutanoate:NADP+ oxidoreductase (isomerizing), EC 1.1.1.86
   NADP + 2,3-Dihydroxy-isovalerate ⇌ H+ + NADPH + 2-Oxo-3-hydroxyisovalerate  (cytosol)
   Genes: CP036523_1_1976

19. 2,3-Dihydroxy-3-methylbutanoate:NADP+ oxidoreductase (isomerizing), EC 1.1.1.86
   H+ + ALCTT + NADPH → NADP + 2,3-Dihydroxy-isovalerate  (cytosol)
   Genes: CP036523_1_1976

20. 2,3-Dihydroxy-3-methylbutanoate hydro-lyase, EC 4.2.1.9
   2,3-Dihydroxy-isovalerate → H2O + 3-Methyl-2-oxobutanoate  (cytosol)
   Genes: CP036523_1_1975

21. (R)-2,3-Dihydroxy-3-methylbutanoate hydro-lyase, EC 4.2.1.9
   (2R)-2,3-dihydroxy-3-methylbutanoate → H2O + 3-Methyl-2-oxobutanoate  (cytosol)
   Genes: CP036523_1_1975

Subsystem: L-valine biosynthesis